ah1_transposed_filled_constrained (YahyaFarooqi/AntiGEM): Lipids
Organism: Bacillus subtilis subsp. subtilis str. 168
28 reactions and 21 genes.
The model file names no subsystems; reactions are grouped by the subsystem or pathway that their identifiers have in BiGG, VMH, KEGG or MetaCyc, so a group may be only a fragment of its pathway.

- Acetyl-CoA + Decanoyl CoA ⇌ 3-Oxododecanoyl-CoA + CoA in the cytosol. Acetyl CoA C acyltransferase  decanoyl CoA (EC 2.3.1.16), encoded by fadA. Rhea 31186, 31184; KEGG R04742; MetaNetX MNXR95200.
- Acetyl-CoA + Dodecanoyl CoA n C120CoA ⇌ 3-Oxotetradecanoyl-CoA + CoA in the cytosol. Acetyl CoA C acyltransferase  dodecanoyl CoA, encoded by fadA. MetaNetX MNXR95202.
- Acetoacetyl-CoA + H+ + NADH ⇌ S 3 Hydroxybutyryl CoA + NAD+ in the cytosol. 3 hydroxyacyl CoA dehydrogenase  acetoacetyl CoA (EC 1.1.1.35), encoded by fadN or mmgB. Rhea 30801, 30802; KEGG R01975; MetaNetX MNXR100541.
- S 3 Hydroxybutyryl CoA ⇌ Crotonoyl-CoA + H2O in the cytosol. 3 hydroxyacyl CoA dehydratase  3 hydroxybutanoyl CoA (EC 4.2.1.150, 4.2.1.17, 4.2.1.55), encoded by ldeF or fadB. Rhea 26559, 26558; KEGG R03026; MetaNetX MNXR97883.
- 2-Methylprop-2-enoyl-CoA + H2O + H+ ⇌ S 3 Hydroxyisobutyryl CoA in the cytosol. Enoyl CoA hydratase  bacterial (EC 4.2.1.17), encoded by ldeF or fadB. Rhea 31178, 31177; KEGG R04224; MetaNetX MNXR138263.
- (S)-3-Hydroxydodecanoyl-CoA ⇌ H2O + Trans Dodec 2 enoyl CoA in the cytosol. 3 hydroxyacyl CoA dehydratase  3 hydroxydodecanoyl CoA (EC 4.2.1.17, 4.2.1.74), encoded by fadB or ldeF. Rhea 31078, 31075; KEGG R04170; MetaNetX MNXR97890.
- Dodecanoyl CoA n C120CoA + NAD+ ⇌ H+ + NADH + Trans Dodec 2 enoyl CoA in the cytosol. Acyl CoA dehydrogenase  dodecanoyl CoA, encoded by mmgC or acdA. MetaNetX MNXR95314.
- ATP + CoA + Fatty acid (Iso-C14:0) ⇌ AMP + Iso C140 CoA + Diphosphate in the cytosol. Fatty acid  CoA ligase  Iso C140, encoded by ldeI or yhfT or lcfA or lcfB. MetaNetX MNXR99146.
- 0.01 1 Acyl sn glycerol 3 phsophate + 0.07 Iso C170 CoA + 0.17 Anteiso C170 CoA + 0.01 Iso C140 CoA + 0.2 Iso C150 CoA + 0.34 Anteiso C150 CoA + 0.05 Iso C160 CoA + 0.1 Palmitoyl-CoA (n-C16:0CoA) + 0.03 Stearyl CoA n C180CoA + 0.03 Tetradecanoyl-CoA (n-C14:0CoA) ⇌ 0.01 1 2 diacyl sn glycerol 3 phosphate + CoA in the cytosol. 1 acylglycerol 3 phosphate O acyltransferase, encoded by plsC. MetaNetX MNXR142623.
- 0.01 1 2 diacyl sn glycerol 3 phosphate + H2O → 0.01 1 2 diacylglycerol + Phosphate in the cytosol. Phosphatidic acid phosphatase, no gene assigned. MetaNetX MNXR143266.
- 0.01 1 2 diacylglycerol + UDPglucose → H+ + 0.01 Monoglucosyl 1 2 diacylglycerol + UDP in the cytosol. UDP glucosyltransferase  monoglucosyl, encoded by ugtP. MetaNetX MNXR143437.
- 0.01 1 2 diacylglycerol + 3 UDPglucose → 3 H+ + 0.01 Triglucosyl 1 2 diacylglycerol + 3 UDP in the cytosol. UDP glucosyltransferase  triglucosyl, encoded by ugtP. MetaNetX MNXR143438.
- 0.01 1 2 diacylglycerol + 2 UDPglucose → 0.01 Diglucosyl 1 2 diacylglycerol + 2 H+ + 2 UDP in the cytosol. UDP glucosyltransferase  diglucosyl, encoded by ugtP. MetaNetX MNXR143439.
- 0.01 1 2 diacyl sn glycerol 3 phosphate + CTP + H+ → 0.01 CDPdiacylglycerol B subtilis + Diphosphate in the cytosol. Phosphatidate cytidylyltransferase, encoded by cdsA. MetaNetX MNXR143280.
- 0.01 CDPdiacylglycerol B subtilis + Glycerol 3-phosphate → CMP + H+ + 0.01 Phosphatidylglycerophosphate B subtilis in the cytosol. CDPdiacylglycerolsn glycerol 3 phosphate 3 phosphatidyltransferase, encoded by pgsA. MetaNetX MNXR142707.
- H2O + 0.01 Phosphatidylglycerophosphate B subtilis → 0.01 Phosphatidylglycerol B subtils + Phosphate in the cytosol. Phosphatidylglycerophosphate phosphohydrolase, no gene assigned. MetaNetX MNXR143275.
- 0.02 Phosphatidylglycerol B subtils → 0.01 Cardiolipin B subtilis + Glycerol in the cytosol. Cardiolipin synthase, encoded by clsB or clsC or clsA. MetaNetX MNXR142710.
- ATP + L-Lysine + 0.01 Phosphatidylglycerol B subtils → AMP + H+ + 0.01 Lysylphophatidylglycerol + Diphosphate in the cytosol. Lysylphosphatidylglycerol synthesis, encoded by BG12900. MetaNetX MNXR143203.
- 0.01 CDPdiacylglycerol B subtilis + L-Serine → CMP + H+ + 0.01 Phosphatidylserine B subtilis in the cytosol. CDPdiacylglycerol serine O phosphatidyltransferase, encoded by pssA. MetaNetX MNXR142709.
- 0.01 Phosphatidylserine B subtilis → CO2 + 0.01 Phosphatidylethanolamine B subtilis in the cytosol. Phosphatidylserine decarboxylase, encoded by psd. MetaNetX MNXR143322.
- 0.07 Iso C170 CoA + 0.17 Anteiso C170 CoA + 0.01 Iso C140 CoA + 0.2 Iso C150 CoA + 0.34 Anteiso C150 CoA + 0.05 Iso C160 CoA + Glycerol 3-phosphate + 0.1 Palmitoyl-CoA (n-C16:0CoA) + 0.03 Stearyl CoA n C180CoA + 0.03 Tetradecanoyl-CoA (n-C14:0CoA) → 0.01 1 Acyl sn glycerol 3 phsophate + CoA in the cytosol. Glycerol 3 phosphate O acyltransferase, no gene assigned. MetaNetX MNXR143119.
- ATP + CoA + Fatty acid (Iso-C15:0) ⇌ AMP + Iso C150 CoA + Diphosphate in the cytosol. Fatty acid  CoA ligase  Iso C150, encoded by yhfT or ldeI or lcfA or lcfB. MetaNetX MNXR99151.
- Decanoyl CoA + NAD+ ⇌ Trans-Dec-2-enoyl-CoA + H+ + NADH in the cytosol. Acyl CoA dehydrogenase  decanoyl CoA (EC 1.3.99.3), encoded by acdA or mmgC. MetaNetX MNXR95312.
- NAD+ + Palmitoyl-CoA (n-C16:0CoA) ⇌ H+ + Trans-Hexadec-2-enoyl-CoA + NADH in the cytosol. Acyl-CoA dehydrogenase (hexadecanoyl-CoA), encoded by mmgC or acdA. Rhea 46074, 46073; MetaNetX MNXR95316.
- ATP + CoA + Fatty acid (Iso-C17:0) ⇌ AMP + Iso C170 CoA + Diphosphate in the cytosol. Fatty acid  CoA ligase  Iso C170, encoded by yhfT or ldeI or lcfB or lcfA. MetaNetX MNXR99160.
- ATP + CoA + Fatty acid (Anteiso-C17:0) ⇌ AMP + Anteiso C170 CoA + Diphosphate in the cytosol. Fatty acid  CoA ligase  anteiso C170, encoded by lcfA or lcfB or yhfT or ldeI. MetaNetX MNXR99161.
- ATP + CoA + Fatty acid (Anteiso-C15:0) ⇌ AMP + Anteiso C150 CoA + Diphosphate in the cytosol. Fatty acid  CoA ligase  anteiso C150, encoded by lcfA or ldeI or yhfT or lcfB. MetaNetX MNXR99152.
- ATP + CoA + Fatty acid (iso-C16:0) ⇌ AMP + Iso C160 CoA + Diphosphate in the cytosol. Fatty acid  CoA ligase  Iso C160, encoded by lcfB or yhfT or ldeI or lcfA. MetaNetX MNXR99154.

Genes: fadA, plsC, pgsA, pssA, clsB, clsC, clsA, fadN, mmgB, ldeF, fadB, BG12900, psd, ugtP, ldeI, yhfT, lcfA, lcfB, acdA, mmgC, cdsA